workspaceWorkingMsiModel25Aug (franciscozorrilla/Chalmers-iGEM2018), a genome-scale metabolic model of an organism or community that the file does not name: subsystems with one or two reactions
The model file names no subsystems; reactions are grouped by the subsystem or pathway that their identifiers have in BiGG, VMH, KEGG or MetaCyc, so a group may be only a fragment of its pathway.

Arginine and proline metabolism
- 4-Aminobutanoate + 2-Oxoglutarate <-> L-Glutamate + Succinic semialdehyde in the system. 4 aminobutyrate transaminase, no gene assigned.
- Acetyl-CoA + L-Glutamate <-> N-Acetyl-L-glutamate + CoA in the system. N acetylglutamate synthase, no gene assigned.

Metabolic pathways
- Adenosyl cobinamide phosphate + GTP <-> Adenosine-GDP-cobinamide + Diphosphate in the system. Adenosyl cobinamide phosphate guanyltransferase, no gene assigned.
- ADP + Phosphate + Propanoyl-CoA <-> ATP + CoA + Propionate (n-C3:0) in the system. acetate CoA ligase ADP forming, no gene assigned.

Propanoate metabolism
- N-Acetyl-L-glutamate + ATP <-> N-Acetyl-L-glutamyl 5-phosphate + ADP in the system. acetylglutamate_kinase, no gene assigned.

Lysine biosynthesis
- LL-2,6-Diaminoheptanedioate <-> meso-2,6-Diaminoheptanedioate in the system. LL-2,6-Diaminoheptanedioate 2-epimerase, no gene assigned.
- 2-Oxoglutarate + LL-2,6-Diaminoheptanedioate <-> L-Glutamate + H2O + 2,3,4,5-Tetrahydrodipicolinate in the system. LL-2,6-diaminoheptanedioate:2-oxoglutarate aminotransferase, no gene assigned.

Histidine metabolism
- H2O + 1-(5-Phospho-D-ribosyl)-ATP <-> Diphosphate + 1-(5-Phosphoribosyl)-AMP in the system. Phosphoribosyl-ATP pyrophosphohydrolase, no gene assigned.
- Diphosphate + 1-(5-Phospho-D-ribosyl)-ATP <-> ATP + 5-Phospho-alpha-D-ribose 1-diphosphate in the system. 1-(5-phospho-D-ribosyl)-ATP:diphosphate phospho-alpha-D-ribosyl-transferase, no gene assigned.

Cysteine and methionine metabolism
- L-Homocysteine + 5-Methyltetrahydrofolate <-> L-Methionine + 5,6,7,8-Tetrahydrofolate in the system. Cysteine and methionine metabolism, no gene assigned.

Phenylalanine, tyrosine and tryptophan biosynthesis
- N-(5-Phospho-D-ribosyl)anthranilate <-> 1-(2-Carboxyphenylamino)-1-deoxy-D-ribulose 5-phosphate in the system. N-(5-Phospho-beta-D-ribosyl)anthranilate ketol-isomerase, no gene assigned.

Pyrimidine metabolism
- ATP + dTMP <-> ADP + dTDP in the system. ATP:dTMP phosphotransferase, no gene assigned.

Biomass
- 0.5621 L-Alanine + 0.3237 L-Arginine + 0.2638 L-Asparagine + 0.2638 L-Aspartate + 50.2 ATP + 0.1379 CTP + 0.1002 L-Cysteine + 0.0331 dATP + 0.0215 dCTP + 0.0215 dGTP + 0.0331 dTTP + 0.288 L-Glutamine + 0.288 L-Glutamate + 0.6704 Glycine + 0.2222 GTP + 50.2 H2O + 0.25 L-Histidine + 0.3179 L-Isoleucine + 0.493 L-Leucine + 0.3755 L-Lysine + 0.1682 L-Methionine + 0.2027 L-Phenylalanine + 0.2419 L-Proline + 0.2361 L-Serine + 0.2776 L-Threonine + 0.0622 L-Tryptophan + 0.1509 L-Tyrosine + 0.1489 UTP + 0.4631 L-Valine + 0.0154 Glycogen <-> 50.2 ADP + 50.2 Phosphate + Biomass_msi in the system. Biomass_msi, no gene assigned.

Cofactor and Prosthetic Group Biosynthesis
- ATP + 6-hydroxymethyl dihydropterin <-> AMP + 6-hydroxymethyl-dihydropterin pyrophosphate in the system. 6-hydroxymethyl-dihydropterin pyrophosphokinase (EC 2.7.6.3), no gene assigned.
- H2O + Dihydroneopterin monophosphate <-> Phosphate + Dihydroneopterin in the system. Dihydroneopterin monophosphate dephosphorylase (EC 3.6.1, 3.6.1.-), no gene assigned.

Folate Metabolism
- 2-Amino-4-hydroxy-6-(erythro-1,2,3-trihydroxypropyl)dihydropteridine triphosphate + 3 H2O <-> 3 Phosphate + Dihydroneopterin in the system. alkaline phosphatase (Dihydroneopterin) (EC 3.1.3.1), no gene assigned.
- Dihydroneopterin <-> Glycolaldehyde + 6-hydroxymethyl-dihydropterin pyrophosphate in the system. dihydroneopterin aldolase, no gene assigned.

Nucleotide Salvage Pathway
- Adenine + alpha-D-Ribose 1-phosphate <-> Adenosine + Phosphate in the system. purine-nucleoside phosphorylase (Adenosine) (EC 2.4.2.1), no gene assigned.

Nicotinate and nicotinamide metabolism
- NAD+ + NADPH <-> NADH + NADP+ in the system. NADPH:NAD+ oxidoreductase, no gene assigned.